One subsystem of AGORA2 Salmonella enterica subsp enterica serovar Enteritidis str 2010K 0669, a genome-scale metabolic model of Salmonella enterica subsp enterica serovar Enteritidis str 2010K 0669, version 2.01: 6 reactions and 4 genes.

1. L-ascorbate 6-phosphate lactonase, EC 3.1.1.-
   L-ascorbate-6-phosphate + H2O => 3-keto-L-gulonate-6-phosphate + H+  (cytosol)
   Genes: YQY_RS0111050

2. galactarate dehydratase, EC 4.2.1.42
   D-Galactarate => 5-Dehydro-4-deoxy-D-glucarate + H2O  (cytosol)
   Genes: YQY_RS0118595

3. 5-dehydro-4-deoxyglucarate aldolase, EC 4.1.2.20
   5-Dehydro-4-deoxy-D-glucarate => 2-Hydroxy-3-oxopropanoate + Pyruvate  (cytosol)
   Genes: YQY_RS0118600

4. 2-dehydro-3-deoxyglucarate aldolase (EC 4.1.2.20)
   2-Hydroxy-3-oxopropanoate + Pyruvate <=> 2-Dehydro-3-deoxy-D-glucarate  (cytosol)
   Genes: YQY_RS0118600

5. glucarate dehydratase, EC 4.2.1.40
   D-glucarate(2-) => 5-Dehydro-4-deoxy-D-glucarate + H2O  (cytosol)
   Genes: YQY_RS0109155

6. D-glucarate hydro-lyase, EC 4.2.1.40
   D-glucarate(2-) => 2-Dehydro-3-deoxy-D-glucarate + H2O  (cytosol)
   Genes: YQY_RS0109155

Genes: YQY_RS0118600, YQY_RS0111050, YQY_RS0118595, YQY_RS0109155

Subsystem: Ascorbate and aldarate metabolism